N-Glycan biosynthesis in Leptospirillum ferriphilum (strain ML-04)
Subsystem of Path2Models BMID000000142241, a genome-scale metabolic model of Leptospirillum ferriphilum (strain ML-04). It holds 1 reaction and 1 gene.
The model assigns no subsystems; reactions are grouped by the KEGG pathway of their KEGG reaction, so a group may be only a fragment of its pathway. Arrows are two-way because the pipeline did not curate directions.

1. GDPmannose:dolichyl-phosphate O-beta-D-mannosyltransferase (MNXR59218_i), EC 2.4.1.83
   H(+) + GDP-alpha-D-mannose + Dolichyl phosphate <=> Dolichyl phosphate D-mannose + GDP(2-)  (intracellular)
   Genes: LFML04_1260
   KEGG R01009